Pathway: Valine, leucine and isoleucine degradation - Enterobacter sp. JJBC
KEGG pathway entj00280
Organism: Enterobacter sp. JJBC (Prokaryotes > Bacteria > Enterobacteria > Enterobacter)
Derived from the reference map by orthology, which does not show that the pathway is active here.
Only part of this genome's gene assignments is listed here.
Class: Metabolism > Amino acid metabolism

## Reactions
L-Leucine <=> 4-Methyl-2-oxopentanoate. L-Leucine + 2-Oxoglutarate <=> 4-Methyl-2-oxopentanoate + L-Glutamate (R01090, EC 2.6.1.42). Catalysed by branched-chain amino acid aminotransferase: ilvE (RY075_22395).
Enzyme N6-(dihydrolipoyl)lysine => Enzyme N6-(lipoyl)lysine. Enzyme N6-(dihydrolipoyl)lysine + NAD+ <=> Enzyme N6-(lipoyl)lysine + NADH + H+ (R07618, EC 1.8.1.4). Catalysed by dihydrolipoyl dehydrogenase: lpdA (RY075_04395).
2-Methylbut-2-enoyl-CoA => (2S,3S)-3-Hydroxy-2-methylbutanoyl-CoA. (2S,3S)-3-Hydroxy-2-methylbutanoyl-CoA <=> 2-Methylbut-2-enoyl-CoA + H2O (R04204, EC 4.2.1.17). Catalysed by enoyl-CoA hydratase: paaF (RY075_11100); 3-hydroxyacyl-CoA dehydrogenase / enoyl-CoA hydratase / 3-hydroxybutyryl-CoA epimerase: fadJ (RY075_16165); 3-hydroxyacyl-CoA dehydrogenase / enoyl-CoA hydratase / 3-hydroxybutyryl-CoA epimerase / enoyl-CoA isomerase: fadB (RY075_22145).
(2S,3S)-3-Hydroxy-2-methylbutanoyl-CoA <=> 2-Methylacetoacetyl-CoA. (2S,3S)-3-Hydroxy-2-methylbutanoyl-CoA + NAD+ <=> 2-Methylacetoacetyl-CoA + NADH + H+ (R04203, EC 1.1.1.35). Catalysed by 3-hydroxyacyl-CoA dehydrogenase / enoyl-CoA hydratase / 3-hydroxybutyryl-CoA epimerase: fadJ; 3-hydroxyacyl-CoA dehydrogenase / enoyl-CoA hydratase / 3-hydroxybutyryl-CoA epimerase / enoyl-CoA isomerase: fadB.
2-Methylacetoacetyl-CoA => Propanoyl-CoA + Acetyl-CoA. Propanoyl-CoA + Acetyl-CoA <=> CoA + 2-Methylacetoacetyl-CoA (R00927, EC 2.3.1.16). Catalysed by acetyl-CoA acyltransferase: fadI (RY075_16170), fadA (RY075_22150).
Acetyl-CoA <=> Acetoacetyl-CoA. 2 Acetyl-CoA <=> CoA + Acetoacetyl-CoA (R00238, EC 2.3.1.16). Catalysed by acetyl-CoA acyltransferase: fadI, fadA.
2-Methylprop-2-enoyl-CoA => (S)-3-Hydroxyisobutyryl-CoA. 2-Methylprop-2-enoyl-CoA + H2O <=> (S)-3-Hydroxyisobutyryl-CoA (R04224, EC 4.2.1.17). Catalysed by enoyl-CoA hydratase: paaF; 3-hydroxyacyl-CoA dehydrogenase / enoyl-CoA hydratase / 3-hydroxybutyryl-CoA epimerase: fadJ; 3-hydroxyacyl-CoA dehydrogenase / enoyl-CoA hydratase / 3-hydroxybutyryl-CoA epimerase / enoyl-CoA isomerase: fadB.
3-Methylcrotonyl-CoA <=> 3-Hydroxyisovaleryl-CoA. 3-Hydroxyisovaleryl-CoA <=> 3-Methylcrotonyl-CoA + H2O (R04137, EC 4.2.1.17). Catalysed by enoyl-CoA hydratase: paaF; 3-hydroxyacyl-CoA dehydrogenase / enoyl-CoA hydratase / 3-hydroxybutyryl-CoA epimerase: fadJ; 3-hydroxyacyl-CoA dehydrogenase / enoyl-CoA hydratase / 3-hydroxybutyryl-CoA epimerase / enoyl-CoA isomerase: fadB.
L-Valine <=> 3-Methyl-2-oxobutanoic acid. L-Valine + 2-Oxoglutarate <=> 3-Methyl-2-oxobutanoic acid + L-Glutamate (R01214, EC 2.6.1.42). Catalysed by branched-chain amino acid aminotransferase: ilvE.
L-Isoleucine <=> (S)-3-Methyl-2-oxopentanoic acid. L-Isoleucine + 2-Oxoglutarate <=> (S)-3-Methyl-2-oxopentanoic acid + L-Glutamate (R02199, EC 2.6.1.42). Catalysed by branched-chain amino acid aminotransferase: ilvE.
